Vitamin B6 metabolism - Serratia plymuthica 4Rx13
KEGG pathway srl00750
Organism: Serratia plymuthica 4Rx13 (Prokaryotes > Bacteria > Enterobacteria > Serratia)
Derived from the reference map by orthology, which does not show that the pathway is active here.
Class: Metabolism > Metabolism of cofactors and vitamins

Pyridoxal phosphate biosynthesis, erythrose-4P => pyridoxal-P (module M00124, complete in this genome):
1) D-Erythrose 4-phosphate <=> 4-Phospho-D-erythronate. D-Erythrose 4-phosphate + NAD+ + H2O <=> 4-Phospho-D-erythronate + NADH + H+ (R01825, EC 1.2.1.72). Catalysed by D-erythrose 4-phosphate dehydrogenase: epd (SOD_c39060).
2) 4-Phospho-D-erythronate <=> 2-Oxo-3-hydroxy-4-phosphobutanoate. 4-Phospho-D-erythronate + NAD+ <=> 2-Oxo-3-hydroxy-4-phosphobutanoate + NADH + H+ (R04210, EC 1.1.1.290). Catalysed by erythronate-4-phosphate dehydrogenase: pdxB (SOD_c32520).
3) 2-Oxo-3-hydroxy-4-phosphobutanoate <=> O-Phospho-4-hydroxy-L-threonine. O-Phospho-4-hydroxy-L-threonine + 2-Oxoglutarate <=> 2-Oxo-3-hydroxy-4-phosphobutanoate + L-Glutamate (R05085, EC 2.6.1.52). Catalysed by phosphoserine aminotransferase: serC (SOD_c15720).
4) O-Phospho-4-hydroxy-L-threonine => 2-Amino-3-oxo-4-phosphonooxybutyrate. O-Phospho-4-hydroxy-L-threonine + NAD+ <=> 2-Amino-3-oxo-4-phosphonooxybutyrate + NADH + H+ (R05681, EC 1.1.1.262). Catalysed by 4-hydroxythreonine-4-phosphate dehydrogenase: pdxA (SOD_c05910).
5) 2-Amino-3-oxo-4-phosphonooxybutyrate => 3-Amino-2-oxopropyl phosphate. 2-Amino-3-oxo-4-phosphonooxybutyrate <=> 3-Amino-2-oxopropyl phosphate + CO2 (R07406, EC 1.1.1.262). Catalysed by 4-hydroxythreonine-4-phosphate dehydrogenase: pdxA.
6) 3-Amino-2-oxopropyl phosphate => Pyridoxine phosphate. 3-Amino-2-oxopropyl phosphate + 1-Deoxy-D-xylulose 5-phosphate <=> Pyridoxine phosphate + Orthophosphate + 2 H2O (R05838, EC 2.6.99.2). Catalysed by pyridoxine 5-phosphate synthase: pdxJ (SOD_c36380).
7) Pyridoxine phosphate => Pyridoxal phosphate. Pyridoxine phosphate + Oxygen <=> Hydrogen peroxide + Pyridoxal phosphate (R00278, EC 1.4.3.5). Catalysed by pyridoxamine 5'-phosphate oxidase: pdxH (SOD_c20340).

Further reactions:
O-Phospho-4-hydroxy-L-threonine => 4-Hydroxy-L-threonine. O-Phospho-4-hydroxy-L-threonine + H2O <=> 4-Hydroxy-L-threonine + Orthophosphate (R05086, EC 4.2.3.1). Catalysed by threonine synthase: thrC (SOD_c05580).
Pyridoxine <=> Pyridoxal. Pyridoxine + NADP+ <=> Pyridoxal + NADPH + H+ (R01708, EC 1.1.1.65). Catalysed by pyridoxine 4-dehydrogenase: ydbC (SOD_c36720).
Pyridoxal => Pyridoxal phosphate. ATP + Pyridoxal <=> ADP + Pyridoxal phosphate (R00174, EC 2.7.1.35). Catalysed by pyridoxine kinase: pdxY (SOD_c20380), pdxK (SOD_c24300).
Pyridoxine <=> Pyridoxal. Pyridoxine + Oxygen <=> Pyridoxal + Hydrogen peroxide (R01711, EC 1.4.3.5). Catalysed by pyridoxamine 5'-phosphate oxidase: pdxH.
Pyridoxine => Pyridoxine phosphate. ATP + Pyridoxine <=> ADP + Pyridoxine phosphate (R01909, EC 2.7.1.35). Catalysed by pyridoxine kinase: pdxY, pdxK.
Pyridoxamine phosphate => Pyridoxal phosphate. Pyridoxamine phosphate + H2O + Oxygen <=> Pyridoxal phosphate + Ammonia + Hydrogen peroxide (R00277, EC 1.4.3.5). Catalysed by pyridoxamine 5'-phosphate oxidase: pdxH.
Pyridoxamine <=> Pyridoxal. Pyridoxamine + H2O + Oxygen <=> Pyridoxal + Ammonia + Hydrogen peroxide (R01710, EC 1.4.3.5). Catalysed by pyridoxamine 5'-phosphate oxidase: pdxH.
Pyridoxamine => Pyridoxamine phosphate. ATP + Pyridoxamine <=> ADP + Pyridoxamine phosphate (R02493, EC 2.7.1.35). Catalysed by pyridoxine kinase: pdxY, pdxK.

Modules complete in this genome:
Pyridoxal phosphate biosynthesis, erythrose-4P => pyridoxal-P (M00124)
